One subsystem of AGORA 1.03 Gordonia rubripertincta NBRC 101908, a genome-scale metabolic model of Gordonia rubripertincta NBRC 101908: 30 reactions and 62 genes.

1. alcohol dehydrogenase (ethanol), EC 1.1.1.1, 1.1.1.71
   ethanol + Nicotinamide adenine dinucleotide <-> acetaldehyde + proton + Nicotinamide adenine dinucleotide - reduced  (cytosol)
   Genes: (g.23931.CDS.4429 or g.23931.CDS.354 or g.23931.CDS.1056 or g.23931.CDS.3920 or g.23931.CDS.1533 or g.23931.CDS.96 or g.23931.CDS.821 or g.23931.CDS.3196 or g.23931.CDS.3338) or (g.23931.CDS.96 or g.23931.CDS.1533 or g.23931.CDS.3920 or g.23931.CDS.1056 or g.23931.CDS.354 or g.23931.CDS.4429 or g.23931.CDS.3338 or g.23931.CDS.3196 or g.23931.CDS.821)

2. Aldehyde Dehydrogenase (Acetaldehyde, NAD), EC 1.2.1.3, 1.2.1.5
   acetaldehyde + Water + Nicotinamide adenine dinucleotide -> acetate + 2 proton + Nicotinamide adenine dinucleotide - reduced  (cytosol)
   Genes: g.23931.CDS.3733 or g.23931.CDS.4250 or g.23931.CDS.3345 or g.23931.CDS.3321 or g.23931.CDS.2676 or g.23931.CDS.2413 or g.23931.CDS.3195 or g.23931.CDS.3607 or g.23931.CDS.4257 or g.23931.CDS.3524 or g.23931.CDS.1812 or g.23931.CDS.4695 or g.23931.CDS.1893 or g.23931.CDS.949 or g.23931.CDS.1051 or g.23931.CDS.1394

3. Acetyl Coenzyme A Synthetase, EC 6.2.1.1
   acetate + ATP + Coenzyme A -> Acetyl-CoA + AMP + Diphosphate  (cytosol)
   Genes: g.23931.CDS.2327 or g.23931.CDS.1283 or g.23931.CDS.411

4. Enolase, EC 4.2.1.11
   D-Glycerate 2-phosphate <-> Water + Phosphoenolpyruvate  (cytosol)
   Genes: 1077975.4.peg.1024

5. Pyruvate Kinase, EC 2.7.1.40
   ADP + proton + Phosphoenolpyruvate -> ATP + pyruvate  (cytosol)
   Genes: g.23931.CDS.1619

6. L-Lactate Dehydrogenase, EC 1.1.1.27
   (S)-lactate + Nicotinamide adenine dinucleotide <-> proton + Nicotinamide adenine dinucleotide - reduced + pyruvate  (cytosol)
   Genes: (g.23931.CDS.1201 or g.23931.CDS.3777) or (g.23931.CDS.3777 or g.23931.CDS.1201)

7. Pyruvate,phosphate dikinase., EC 2.7.9.1
   ATP + hydrogenphosphate + pyruvate -> AMP + proton + Phosphoenolpyruvate + Diphosphate  (cytosol)
   Genes: g.23931.CDS.1909 or g.23931.CDS.2477 or g.23931.CDS.1449

8. phosphoenolpyruvate synthase, EC 2.7.9.2
   ATP + Water + pyruvate -> AMP + 2 proton + Phosphoenolpyruvate + hydrogenphosphate  (cytosol)
   Genes: g.23931.CDS.3664

9. fructose-1-phosphate kinase, EC 2.7.1.56
   ATP + D-Fructose 1-phosphate -> ADP + D-Fructose 1,6-bisphosphate + proton  (cytosol)
   Genes: 1077975.4.peg.1869

10. Fructose-Bisphosphate Aldolase, EC 4.1.2.13
   D-Fructose 1,6-bisphosphate <-> Dihydroxyacetone phosphate + Glyceraldehyde 3-phosphate  (cytosol)
   Genes: 1077975.4.peg.2134

11. Triose-Phosphate Isomerase, EC 5.3.1.1
   Dihydroxyacetone phosphate <-> Glyceraldehyde 3-phosphate  (cytosol)
   Genes: 1077975.4.peg.635

12. Glyceraldehyde-3-Phosphate Dehydrogenase, EC 1.2.1.12, 1.2.1.59
   Glyceraldehyde 3-phosphate + Nicotinamide adenine dinucleotide + hydrogenphosphate <-> 3-Phospho-D-glyceroyl phosphate + proton + Nicotinamide adenine dinucleotide - reduced  (cytosol)
   Genes: 1077975.4.peg.633

13. Acylphosphatase, EC 3.6.1.7
   3-Phospho-D-glyceroyl phosphate + Water -> 3-Phospho-D-glycerate + proton + hydrogenphosphate  (cytosol)
   Genes: g.23931.CDS.2815

14. Phosphoglycerate Kinase, EC 2.7.2.3
   3-Phospho-D-glycerate + ATP <-> 3-Phospho-D-glyceroyl phosphate + ADP  (cytosol)
   Genes: 1077975.4.peg.634

15. Diphosphoglyceromutase, EC 5.4.2.4
   3-Phospho-D-glyceroyl phosphate <-> 2,3-bisphosphonato-D-glycerate(5-) + proton  (cytosol)
   Genes: g.23931.CDS.3234

16. D-Glyceraldehyde-3-phosphate:NADP+ oxidoreductase(phosphorylating)
   Glyceraldehyde 3-phosphate + Nicotinamide adenine dinucleotide phosphate + hydrogenphosphate <-> 3-Phospho-D-glyceroyl phosphate + proton + Nicotinamide adenine dinucleotide phosphate - reduced  (cytosol)
   Genes: g.23931.CDS.2401 or g.23931.CDS.283

17. Phosphoglycerate Mutase, EC 5.4.2.1, 5.4.2.11, 5.4.2.12
   D-Glycerate 2-phosphate <-> 3-Phospho-D-glycerate  (cytosol)
   Genes: 1077975.4.peg.281 or 1077975.4.peg.3199 or 1077975.4.peg.3858

18. Fructose-Bisphosphatase, EC 3.1.3.11
   D-Fructose 1,6-bisphosphate + Water -> D-Fructose 6-phosphate + hydrogenphosphate  (cytosol)
   Genes: 1077975.4.peg.1118

19. beta-D-Glucose 6-phosphate ketol-isomerase, EC 5.3.1.9
   beta-D-glucose 6-phosphate <-> D-Fructose 6-phosphate  (cytosol)
   Genes: g.23931.CDS.4334

20. Phosphofructokinase, EC 2.7.1.11
   ATP + D-Fructose 6-phosphate -> ADP + D-Fructose 1,6-bisphosphate + proton  (cytosol)
   Genes: 1077975.4.peg.1696

21. Glucose-6-Phosphate Isomerase, EC 5.3.1.9
   D-Glucose 6-phosphate <-> D-Fructose 6-phosphate  (cytosol)
   Genes: 1077975.4.peg.4560

22. glucose-1-phosphate adenylyltransferase, EC 2.7.7.27
   ATP + D-Glucose 1-phosphate + proton -> ADP alpha-D-glucoside(2-) + Diphosphate  (cytosol)
   Genes: (g.23931.CDS.3261 or g.23931.CDS.2123) and unknown gene

23. Polyphosphate glucokinase (EC 2.7.1.63)
   D-glucose + triphosphate(5-) -> D-Glucose 6-phosphate + proton + Diphosphate  (cytosol)
   Genes: 1077975.4.peg.1843

24. alpha-D-Glucose 6-phosphate ketol-isomerase, EC 5.1.3.15, 5.3.1.9
   D-Glucose 6-phosphate <-> beta-D-glucose 6-phosphate  (cytosol)
   Genes: g.23931.CDS.4334

25. phosphoglucomutase
   beta D-Glucose 1-phosphate <-> beta-D-glucose 6-phosphate  (cytosol)
   Genes: g.23931.CDS.4659 or g.23931.CDS.4659

26. Phosphoglucomutase, EC 5.4.2.2, 5.4.2.5, 5.4.2.8
   D-Glucose 1-phosphate <-> D-Glucose 6-phosphate  (cytosol)
   Genes: g.23931.CDS.2881 or g.23931.CDS.4659

27. Hexokinase (D-Glucose:ATP), EC 2.7.1.1, 2.7.1.2
   ATP + D-glucose -> ADP + D-Glucose 6-phosphate + proton  (cytosol)

28. pyruvate dehydrogenase (dihydrolipoamide dehydrogenase)
   dihydrolipoamide + Nicotinamide adenine dinucleotide -> proton + lipoamide + Nicotinamide adenine dinucleotide - reduced  (cytosol)
   Genes: g.23931.CDS.1026 or g.23931.CDS.4547

29. Phosphoenolpyruvate Carboxykinase (GTP)
   GTP + Oxaloacetate -> carbon dioxide + GDP + Phosphoenolpyruvate  (cytosol)
   Genes: 1077975.4.peg.1458

30. Phosphofructokinase, EC 2.7.1.11, 2.7.1.144, 2.7.1.56
   ATP + D-Tagatose 6-phosphate -> ADP + proton + D-Tagatose 1,6-biphosphate  (cytosol)
   Genes: (g.23931.CDS.1353 and unknown gene) or g.23931.CDS.1994

Subsystem: Glycolysis/gluconeogenesis